Cysteine and methionine metabolism in Lactobacillus helveticus DSM 20075 = CGMCC 1.1877
Subsystem of Lactobacillus helveticus DSM 20075 = CGMCC 1.1877 (Tjmoutinho/Lactobacillus), a genome-scale metabolic model of Lactobacillus helveticus DSM 20075 = CGMCC 1.1877. It holds 11 reactions and 12 genes.
The model file names no subsystems; reactions are grouped by the subsystem or pathway that their identifiers have in BiGG, VMH, KEGG or MetaCyc, so a group may be only a fragment of its pathway.

- Acetyl-CoA + L-Serine -> CoA + O-Acetyl-L-serine in the cytosol. acetyl-CoA:L-serine O-acetyltransferase (EC 2.3.1.30), encoded by 585520_._12_._peg_._1919.
- H2S + O-Acetyl-L-serine -> Acetate + L-Cysteine in the cytosol. O3-acetyl-L-serine:hydrogen-sulfide 2-amino-2-carboxyethyltransferase (EC 2.5.1.47, 2.5.1.65), encoded by 585520_._12_._peg_._967.
- H2O + L-Cysteine -> NH3 + Pyruvate + H+ + H2S in the cytosol. L-Cysteine hydrogen-sulfide-lyase (deaminating; pyruvate-forming) (EC 4.1.99.1, 4.4.1.1, 4.4.1.28), encoded by 585520_._12_._peg_._1918.
- H2O + 5-Methylthioadenosine <-> Adenine + 5-Methylthio-D-ribose in the cytosol. Methylthioadenosine methylthioribohydrolase (EC 3.2.2.16, 3.2.2.9), encoded by 585520_._12_._peg_._1239 and 585520_._12_._peg_._1239.
- H2O + S-Adenosyl-homocysteine <-> Adenine + S-Ribosylhomocysteine in the cytosol. S-Adenosyl-L-homocysteine homocysteinylribohydrolase (EC 3.2.2.9), encoded by 585520_._12_._peg_._1239 and 585520_._12_._peg_._1239.
- Homocysteine + 5-Methyltetrahydropteroyltri-L-glutamate <-> L-Methionine + Tetrahydropteroyltri-L-glutamate in the cytosol. 5-Methyltetrahydropteroyltri-L-glutamate:L-homocysteine S-methyltransferase (EC 2.1.1.14), encoded by 585520_._12_._peg_._1985.
- H2O + ATP + L-Methionine -> Phosphate + PPi + S-Adenosyl-L-methionine + H+ in the cytosol. ATP:L-methionine S-adenosyltransferase (EC 2.5.1.6), encoded by 585520_._12_._peg_._224.
- S-Adenosyl-L-methionine + Homocysteine -> S-Adenosyl-homocysteine + L-Methionine + H+ in the cytosol. S-Adenosyl-L-methionine:L-homocysteine S-methyltransferase (EC 2.1.1.10), encoded by 585520_._12_._peg_._902.
- L-Glutamate + 4-methylthio 2-oxobutyrate <-> 2-Oxoglutarate + L-Methionine in the cytosol. 2-keto-4-methylthiobutyrate transamination (EC 2.6.1.5, 2.6.1.57), encoded by 585520_._12_._peg_._292.
- NAD + 3-Mercaptolactate <-> NADH + H+ + Mercaptopyruvate in the cytosol. 3-Mercaptolactate:NAD+ oxidoreductase (EC 1.1.1.27), encoded by 585520_._12_._peg_._1585 or 585520_._12_._peg_._629 or 585520_._12_._peg_._788.
- Succinyl-CoA + L-Homoserine -> CoA + O-Succinyl-L-homoserine in the cytosol. Succinyl-CoA:L-homoserine O-succinyltransferase (EC 2.3.1.46), encoded by 585520_._12_._peg_._966.